One subsystem of AGORA2 Staphylococcus caprae C87, a genome-scale metabolic model of Staphylococcus caprae C87, version 2.01: 23 reactions and 26 genes.

- 5 Methyltetrahydropteroyltri L glutamate + S-Adenosyl-L-homocysteine + proton <=> S-Adenosyl-L-methionine + Tetrahydropteroyltri L glutamate in the cytosol. Methyltransferase (EC 2.1.1.-), encoded by g.1456.peg.462.
- S-Adenosyl-L-homocysteine + Water <=> Adenosine + L-homocysteine in the cytosol. Adenosylhomocysteinase (EC 3.3.1.1), encoded by g.1456.peg.1900.
- L-homocysteine + L-serine => L-cystathionine + Water in the cytosol. Cystathionine Beta-Synthase (EC 4.2.1.22), encoded by 435838.3.1841_8.peg or 435838.3.34_5.peg.
- L-cystathionine + Water => 2-Oxobutanoate + L-cysteine + Ammonium in the cytosol. Cystathionine G-Lyase (EC 4.4.1.1), encoded by g.1456.peg.532.
- L-cysteine + Water => Hydrogen sulfide + Ammonium + Pyruvate in the cytosol. Cysteine Desulfhydrase (EC 4.4.1.1), encoded by g.1456.peg.532 or g.1456.peg.409.
- O-Acetyl-L-serine + Hydrogen sulfide => Acetate + L-cysteine + proton in the cytosol. cysteine synthase (EC 2.5.1.47), encoded by 435838.3.1841_8.peg or 435838.3.34_5.peg.
- O-Acetyl-L-serine + Reduced thioredoxin + thiosulfate(2-) <=> Acetate + L-cysteine + proton + Sulfite + Oxidized thioredoxin in the cytosol. cysteine synthase (Thiosulfate) (EC 2.5.1.47), encoded by 435838.3.peg.34.
- O-Acetyl-L-homoserine + L-cysteine => Acetate + L-cystathionine + proton in the cytosol. O-Acetyl-L-homoserine succinate-lyase (adding cysteine) (EC 2.5.1.48), encoded by 435838.3.1757.peg.
- L-cystathionine + Water => L-homocysteine + Ammonium + Pyruvate in the cytosol. cystathionine b-lyase (EC 4.4.1.8), encoded by 435838.3.1756_18.peg.
- 5 Methyltetrahydropteroyltri L glutamate + L-homocysteine => L-methionine + Tetrahydropteroyltri L glutamate in the cytosol. 5 methyltetrahydropteroyltriglutamate homocysteine S methyltransferase (EC 2.1.1.14), encoded by 435838.3.1754_18.peg.
- ATP + Water + L-methionine => S-Adenosyl-L-methionine + hydrogenphosphate + Diphosphate in the cytosol. Methionine Adenosyltransferase (EC 2.5.1.6), encoded by g.1456.peg.597.
- L-Methionine Sulfoxide + Reduced thioredoxin <=> Water + L-methionine + Oxidized thioredoxin in the cytosol. L-methionine-S-oxide reductase, reversible (EC 1.8.4.13, 1.8.4.14), encoded by g.1456.peg.2037 or g.1456.peg.1681 or g.1456.peg.2421.
- L-cysteine + O-Succinyl-L-homoserine <=> L-cystathionine + proton + Succinate in the cytosol. O-succinylhomoserine lyase reversible (EC 4.2.99.9), encoded by 435838.3.peg.1757.
- Hydrogen sulfide + O-Succinyl-L-homoserine => proton + L-homocysteine + Succinate in the cytosol. O-succinylhomoserine lyase (H2S), irreversible (EC 4.2.99.9), encoded by 435838.3.peg.1757.
- S-Adenosyl-L-homocysteine + Water <=> Adenine + S-Ribosyl-L-homocysteine in the cytosol. S-adenosylhomocysteine nucleosidase reversible (EC 3.2.2.9), encoded by g.1456.peg.496 and g.1456.peg.496.
- S-Ribosyl-L-homocysteine => 4,5-dihydroxy-2,3-pentanedione + L-homocysteine in the cytosol. S-ribosylhomocysteine cleavage enzyme (EC 4.4.1.21), encoded by g.1456.peg.105.
- Acetyl-CoA + L-homoserine <=> O-Acetyl-L-homoserine + Coenzyme A in the cytosol. homoserine O-trans-acetylase (EC 2.3.1.31), encoded by 435838.3.1699.peg.
- 3-Mercaptolactate + Nicotinamide adenine dinucleotide <=> proton + 3-mercaptopyruvate + Nicotinamide adenine dinucleotide - reduced in the cytosol. 3-Mercaptolactate:NAD+ Oxidoreductase (EC 1.1.1.27), encoded by g.1456.peg.1837.
- hydrogen cyanide + 3-mercaptopyruvate => proton + Pyruvate + thiocyanate in the cytosol. 3-Mercaptopyruvate Sulfurtransferase (EC 2.8.1.2), encoded by g.1456.peg.1652.
- Phosphoadenosine phosphosulfate + Reduced thioredoxin => 2 proton + adenosine 3,5-bismonophosphate(4-) + Sulfite + Oxidized thioredoxin in the cytosol. RE3009C, encoded by g.1456.peg.1688 and g.1456.peg.1688.
- Acetyl-CoA + L-serine => O-Acetyl-L-serine + Coenzyme A in the cytosol. Serine acetyltransferase (EC 2.3.1.30), encoded by 435838.3.50_1.peg or 435838.3.876_3.peg.
- Water + O-Succinyl-L-homoserine => 2-Oxobutanoate + proton + Ammonium + Succinate in the cytosol. O-succinylhomoserine lyase (elimination), encoded by g.1456.peg.316.
- L-serine => Ammonium + Pyruvate in the cytosol. L-Serine Ammonia-Lyase Ec:4.3.1.17, encoded by g.1456.peg.1634 and g.1456.peg.1522.

Genes: g.1456.peg.462, g.1456.peg.1900, g.1456.peg.496, g.1456.peg.532, g.1456.peg.409, 435838.3.1841_8.peg, 435838.3.34_5.peg, 435838.3.peg.34, 435838.3.1756_18.peg, 435838.3.1699.peg, g.1456.peg.1837, g.1456.peg.1652, g.1456.peg.597, 435838.3.1757.peg, g.1456.peg.2037, g.1456.peg.1681, g.1456.peg.2421, 435838.3.1754_18.peg, g.1456.peg.1688, g.1456.peg.105, 435838.3.50_1.peg, 435838.3.876_3.peg, 435838.3.peg.1757, g.1456.peg.316, g.1456.peg.1634, g.1456.peg.1522

Subsystem: Methionine and cysteine metabolism